Pyrimidine catabolism in Enterococcus faecalis EnGen0253
Subsystem of AGORA2 Enterococcus faecalis EnGen0253, a genome-scale metabolic model of Enterococcus faecalis EnGen0253, version 2.01. It holds 15 reactions and 23 genes.

- 2-Deoxy-5-hydroxymethylcytidine-5-diphosphate + ATP <=> 2-Deoxy-5-hydroxymethylcytidine-5-triphosphate + ADP in the cytosol. ATP:2-deoxy-5-hydroxymethylcytidine-5-diphosphate phosphotransferase, encoded by WP_002391256.1.
- cytosine + H2O + H+ => Ammonium + uracil in the cytosol. Cytosine Deaminase (EC 3.5.4.1), encoded by U9C_RS10065 or U9C_RS10070 or U9C_RS06055 or U9C_RS05995. Rhea 20608; KEGG R00974; MetaNetX MNXR96927.
- phosphate + Uridine <=> alpha-D-Ribose 1-phosphate + uracil in the cytosol. Pyrimidine-Nucleoside Phosphorylase (Uracil) (EC 2.4.2.2, 2.4.2.3), encoded by WP_002356165.1 or U9C_RS04730. Rhea 24391; KEGG R01876; MetaNetX MNXR103377.
- cytosine + alpha-D-Ribose 1-phosphate <=> Cytidine + phosphate in the cytosol. pyrimidine nucleoside phosphorylase cytosine (EC 2.4.2.2), encoded by WP_002356165.1 or U9C_RS04730. MetaNetX MNXR4547.
- Cytidine + H2O + H+ => Ammonium + Uridine in the cytosol. Cytidine Deaminase (EC 3.5.4.5), encoded by (WP_002364839.1 or U9C_RS04740 or WP_002368569.1) or U9C_RS08720. Rhea 16072; KEGG R01878; MetaNetX MNXR97039.
- dCMP + H2O + H+ => dUMP + Ammonium in the cytosol. dCMP deaminase irreversible, encoded by U9C_RS15440.
- dCTP + 2 H2O => dUMP + Ammonium + Diphosphate in the cytosol. dCTP aminohydrolase (dUMP-forming), encoded by WP_002368569.1 or U9C_RS04740 or WP_002364839.1. MetaNetX MNXR93919.
- Deoxycytidine + H2O + H+ => Deoxyuridine + Ammonium in the cytosol. Deoxycytidine Deaminase (EC 3.5.4.5), encoded by (WP_002364839.1 or U9C_RS04740 or WP_002368569.1) or U9C_RS08720. Rhea 13436; KEGG R02485; MetaNetX MNXR97207.
- (S)-dihydroorotate + NAD+ => H+ + NADH + Orotate in the cytosol. NAD dependent dihydoorotic acid dehydrogenase, encoded by 1158540.3.1541_11.peg or 1158540.3.1542_10.peg.
- 5,6-dihydrouracil + H2O => N-carbamoyl-beta-alaninate + H+ in the cytosol. Dihydropyrimidinase (5, 6-Dihydrouracil) (EC 3.5.2.2), encoded by U9C_RS15850 or WP_002365023.1. Rhea 16124; KEGG R02269; MetaNetX MNXR97432.
- dUTP + H2O => dUMP + H+ + Diphosphate in the cytosol. DUTP Diphosphatase (EC 3.6.1.-, 3.6.1.23, 3.6.1.9), encoded by U9C_RS04315 or (WP_000242080.1 or WP_002356708.1 or U9C_RS09470 or U9C_RS15395). Rhea 10251; KEGG R02100; MetaNetX MNXR97822.
- 5-Methylcytosine + H2O + H+ => Ammonium + Thymine in the cytosol. 5-Methylcytosine aminohydrolase (EC 3.5.4.1), encoded by U9C_RS05995 or U9C_RS06055 or U9C_RS10070 or U9C_RS10065. MetaNetX MNXR83288.
- H+ + NADH + Thymine => 5,6-dihydrothymine + NAD+ in the cytosol. 5, 6-Dihydrothymine:NAD+ Oxidoreductase (EC 1.3.1.1), encoded by U9C_RS12225 or WP_002365658.1. KEGG R01414; MetaNetX MNXR105323.
- 5,6-dihydrothymine + H2O => 3-Ureidoisobutyrate + H+ in the cytosol. Dihydropyrimidinase (Dihydrothymine) (EC 3.5.2.2), encoded by WP_002365023.1 or U9C_RS15850. MetaNetX MNXR97433.
- 5,6-dihydrouracil + NAD+ => H+ + NADH + uracil in the cytosol. 5, 6-Dihydrouracil:NAD+ Oxidoreductase (EC 1.3.1.1), encoded by WP_002365658.1 or U9C_RS12225. MetaNetX MNXR5810.